Pathway: Purine metabolism - Synechococcus sp. WH 8101
KEGG pathway synu00230
Organism: Synechococcus sp. WH 8101 (Prokaryotes > Bacteria > Cyanobacteriota > Synechococcus)
Derived from the reference map by orthology, which does not show that the pathway is active here.
Only part of this genome's gene assignments is listed here.
Class: Metabolism > Nucleotide metabolism

## Reactions
- IMP => Inosine. IMP + H2O <=> Inosine + Orthophosphate (R01126, EC 3.1.3.5). Catalysed by 5'/3'-nucleotidase: SynWH8101_0760.
- AMP => Adenosine. AMP + H2O <=> Adenosine + Orthophosphate (R00183, EC 3.1.3.5). Catalysed by 5'/3'-nucleotidase: SynWH8101_0760.
- GMP => Guanosine. GMP + H2O <=> Guanosine + Orthophosphate (R01227, EC 3.1.3.5). Catalysed by 5'/3'-nucleotidase: SynWH8101_0760.
- D-Ribose 5-phosphate => 5-Phospho-alpha-D-ribose 1-diphosphate. ATP + D-Ribose 5-phosphate <=> AMP + 5-Phospho-alpha-D-ribose 1-diphosphate (R01049, EC 2.7.6.1). Catalysed by ribose-phosphate pyrophosphokinase: SynWH8101_0921.
- dAMP <=> Deoxyadenosine. dAMP + H2O <=> Deoxyadenosine + Orthophosphate (R02088, EC 3.1.3.5). Catalysed by 5'/3'-nucleotidase: SynWH8101_0760.
- Xanthosine 5'-phosphate => Xanthosine. Xanthosine 5'-phosphate + H2O <=> Xanthosine + Orthophosphate (R02719, EC 3.1.3.5). Catalysed by 5'/3'-nucleotidase: SynWH8101_0760.
- dGMP <=> Deoxyguanosine. dGMP + H2O <=> Deoxyguanosine + Orthophosphate (R01968, EC 3.1.3.5). Catalysed by 5'/3'-nucleotidase: SynWH8101_0760.
- GTP => Guanosine 3'-diphosphate 5'-triphosphate. ATP + GTP <=> AMP + Guanosine 3'-diphosphate 5'-triphosphate (R00429, EC 2.7.6.5). Catalysed by GTP diphosphokinase / guanosine-3',5'-bis(diphosphate) 3'-diphosphatase: SynWH8101_2671.
- Guanosine 3',5'-bis(diphosphate) <=> GDP. Guanosine 3',5'-bis(diphosphate) + H2O <=> GDP + Diphosphate (R00336, EC 3.1.7.2). Catalysed by GTP diphosphokinase / guanosine-3',5'-bis(diphosphate) 3'-diphosphatase: SynWH8101_2671.
- 3'-AMP => Adenosine. 3'-AMP + H2O <=> Adenosine + Orthophosphate (R01562, EC 3.1.3.6). Catalysed by 5'/3'-nucleotidase: SynWH8101_0760.
- Guanosine 3'-phosphate => Guanosine. Guanosine 3'-phosphate + H2O <=> Guanosine + Orthophosphate (R02148, EC 3.1.3.6). Catalysed by 5'/3'-nucleotidase: SynWH8101_0760.

## Modules complete in this genome
- PRPP biosynthesis, ribose-5P => PRPP (M00005)
